Organism: Homo sapiens
Category: Metabolite Pathway / Metabolic

Description
A triglyceride (TG, triacylglycerol, TAG, or triacylglyceride) is an ester derived from glycerol and three fatty acids. Triglycerides are the main constituents of body fat in humans and other animals, as well as vegetable fat. They are also present in the blood to enable the bidirectional transference of adipose fat and blood glucose from the liver, and are a major component of human skin oils. (Wikipedia) De novo biosynthesis of triglycerides is also known as the phosphatidic acid pathway, and it is mainly associated with the liver and adipose tissue. All membrane-localized enzymes are coloured dark green in the image. First, dihydroxyacetone phosphate (or glycerone phosphate) from glycolysis is used by the cytosolic enzyme glycerol-3-phosphate dehydrogenase [NAD(+)] to synthesize sn-glycerol 3-phosphate. Second, the mitochondrial outer membrane enzyme glycerol-3-phosphate acyltransferase esterifies an acyl-group to the sn-1 position of sn-glycerol 3-phosphate to form 1-acyl-sn-glycerol 3-phosphate (lysophosphatidic acid or LPA). The next three steps are localized to the endoplasmic reticulum membrane. The enzyme 1-acyl-sn-glycerol-3-phosphate acyltransferase converts LPA into phosphatidic acid (1,2-diacyl-sn-glycerol 3-phosphate) by esterifying an acyl-group to the sn-2 position of the glycerol backbone. Next, magnesium-dependent phosphatidate phosphatase catalyzes the conversion of phosphatidic acid into diacylglycerol. Last, the enzyme diacylglycerol O-acyltransferase synthesizes triacylglycerol from diacylglycerol and a fatty acyl-CoA.

Reactions
1. NADH + Dihydroxyacetone phosphate + Hydrogen Ion => NAD + Glycerol 3-phosphate; catalysed by Glycerol-3-phosphate dehydrogenase [NAD(+)], cytoplasmic (GPD1)
2. Stearoyl-CoA + Glycerol 3-phosphate => Coenzyme A + LPA(18:0/0:0); catalysed by Glycerol-3-phosphate acyltransferase 1, mitochondrial (GPAM)
3. Docosahexaenoyl-CoA + LPA(18:0/0:0) => Coenzyme A + PA(18:0/22:6(4Z,7Z,10Z,13Z,16Z,19Z)); catalysed by 1-acyl-sn-glycerol-3-phosphate acyltransferase alpha (AGPAT1)
4. Water + PA(18:0/22:6(4Z,7Z,10Z,13Z,16Z,19Z)) => DG(18:0/22:6(4Z,7Z,10Z,13Z,16Z,19Z)/0:0) + Phosphate; catalysed by Phosphatidate phosphatase LPIN1 (LPIN1)
5. DG(18:0/22:6(4Z,7Z,10Z,13Z,16Z,19Z)/0:0) + Dihomo-gamma-Linolenoyl-CoA => TG(18:0/22:6(4Z,7Z,10Z,13Z,16Z,19Z)/20:3(8Z,11Z,14Z)) + Coenzyme A; catalysed by Diacylglycerol O-acyltransferase 1 (DGAT1)

Linked pathways
Glycolysis via Dihydroxyacetone phosphate

Proteins
Glycerol-3-phosphate acyltransferase 1, mitochondrial (GPAM, Q9HCL2); Glycerol-3-phosphate dehydrogenase [NAD(+)], cytoplasmic (GPD1, P21695); 1-acyl-sn-glycerol-3-phosphate acyltransferase alpha (AGPAT1, Q99943); Diacylglycerol O-acyltransferase 1 (DGAT1, O75907); Phosphatidate phosphatase LPIN1 (LPIN1, Q14693)

Metabolites
Coenzyme A; DG(18:0/22:6(4Z,7Z,10Z,13Z,16Z,19Z)/0:0); Dihomo-gamma-Linolenoyl-CoA; Dihydroxyacetone phosphate; Docosahexaenoyl-CoA; Glycerol 3-phosphate; Hydrogen Ion; LPA(18:0/0:0); NAD; NADH; PA(18:0/22:6(4Z,7Z,10Z,13Z,16Z,19Z)); Phosphate; Stearoyl-CoA; TG(18:0/22:6(4Z,7Z,10Z,13Z,16Z,19Z)/20:3(8Z,11Z,14Z)); Water

References
PMID 18238778, PMID 21873652, PMID 16214399, PMID 8944226, PMID 24549054, PMID 7772607, PMID 14702039, PMID 17974005

Pathway: De Novo Triacylglycerol Biosynthesis TG(18:0/22:6(4Z,7Z,10Z,13Z,16Z,19Z)/20:3(8Z,11Z,14Z)) (SMP0033034, PW033936)